SRR22360830_bin.16 (ParkinsonLab/Chicken_microbiome): butanol and isobutanol biosynthesis (engineered)
Organism: an organism or community that the file does not name
17 reactions and 3 genes.

1. Ethanol:NAD+ oxidoreductase (rxn00543_c0), EC 1.1.1.1
   NAD + Ethanol <=> H+ + Acetaldehyde + NADH  (cytosol)
   Genes: k141_100661_2458_1319 or k141_47954_1966_749

2. Glycerol:NAD+ oxidoreductase (rxn00763_c0), EC 1.1.1.21, 1.1.1.139
   NAD + Glycerol <=> H+ + NADH + D-Glyceraldehyde  (cytosol)
   Genes: k141_100661_2458_1319 or k141_118663_1781_993 or k141_47954_1966_749

3. Retinol:NAD+ oxidoreductase (rxn01530_c0), EC 1.1.1.1
   NAD + Retinol <=> H+ + NADH + Retinal  (cytosol)
   Genes: k141_100661_2458_1319 or k141_47954_1966_749

4. Propane-1,3-diol:NAD+ 1-oxidoreductase (rxn01710_c0), EC 1.1.1.202
   H+ + NADH + Propanal <=> NAD + Optal  (cytosol)
   Genes: k141_100661_2458_1319 or k141_47954_1966_749

5. Phenylethylalcohol:NAD+ oxidoreductase (rxn01902_c0), EC 1.1.1.1
   NAD + 2-phenylethanol <=> H+ + NADH + alpha-Tolualdehyde  (cytosol)
   Genes: k141_100661_2458_1319 or k141_47954_1966_749

6. 4-Hydroxyphenylethanol:NAD+ oxidoreductase (rxn02996_c0), EC 1.1.1.1
   NAD + Tyrosol <=> H+ + NADH + 4-Hydroxyphenylacetaldehyde  (cytosol)
   Genes: k141_100661_2458_1319 or k141_47954_1966_749

7. rxn03282 (rxn03282_c0), EC 1.1.1.1
   NAD + 5beta-Cholestane-3alpha,7alpha,26-triol <=> H+ + NADH + 3alpha,7alpha-Dihydroxy-5beta-cholestan-26-al  (cytosol)
   Genes: k141_100661_2458_1319 or k141_47954_1966_749

8. 3,4-Dihydroxyphenylethyleneglycol:NAD+ oxidoreductase (rxn03333_c0), EC 1.1.1.1
   NAD + 3,4-Dihydroxyphenylethyleneglycol <=> H+ + NADH + 3,4-Dihydroxymandelaldehyde  (cytosol)
   Genes: k141_100661_2458_1319 or k141_47954_1966_749

9. 3-Methylbutanol:NAD(P) oxidoreductase (rxn03955_c0), EC 1.1.1.1
   NAD + Isoamyl alcohol <=> H+ + NADH + 3-Methylbutanal  (cytosol)
   Genes: k141_100661_2458_1319 or k141_47954_1966_749

10. 1-hydroxymethylnaphthalene:NAD+ oxidoreductase (rxn04726_c0), EC 1.1.1.1
   NAD + 1-Naphthalenemethanol <=> H+ + NADH + 1-Naphthaldehyde  (cytosol)
   Genes: k141_100661_2458_1319 or k141_47954_1966_749

11. (2-naphthyl)methanol:NAD+ oxidoreductase (rxn04736_c0), EC 1.1.1.1
   NAD + (2-Naphthyl)methanol <=> H+ + NADH + 2-Naphthaldehyde  (cytosol)
   Genes: k141_100661_2458_1319 or k141_47954_1966_749

12. Trichloroethanol:NAD+ oxidoreductase (rxn04908_c0), EC 1.1.1.1
   H+ + NADH + Chloral hydrate => H2O + NAD + Trichloroethanol  (cytosol)
   Genes: k141_100661_2458_1319 or k141_47954_1966_749

13. alcophosphamide:NAD+ oxidoreductase (rxn11809_c0), EC 1.1.1.1
   H+ + NADH + Aldophosphamide <=> NAD + Alcophosphamide  (cytosol)
   Genes: k141_100661_2458_1319 or k141_47954_1966_749

14. 2-phenyl-1,3-propanediol monocarbamate:NAD+ oxidoreductase (rxn11834_c0), EC 1.1.1.1
   NAD + 2-Phenyl-1,3-propanediol monocarbamate <=> H+ + NADH + 3-Carbamoyl-2-phenylpropionaldehyde  (cytosol)
   Genes: k141_100661_2458_1319 or k141_47954_1966_749

15. 4-hydroxy-5-phenyltetrahydro-1,3-oxazin-2-one:NAD+ oxidoreductase (rxn11838_c0), EC 1.1.1.1
   NAD + 4-Hydroxy-5-phenyltetrahydro-1,3-oxazin-2-one <=> H+ + NADH + 5-Phenyl-1,3-oxazinane-2,4-dione  (cytosol)
   Genes: k141_100661_2458_1319 or k141_47954_1966_749

16. trans-3-Chloro-2-propene-1-ol:NAD+ oxidoreductase (rxn14054_c0), EC 1.1.1.1
   NAD + trans-3-Chloro-2-propene-1-ol <=> H+ + NADH + 3-Chloroallyl aldehyde  (cytosol)
   Genes: k141_100661_2458_1319 or k141_47954_1966_749

17. cis-3-Chloro-2-propene-1-ol:NAD+ oxidoreductase (rxn14089_c0), EC 1.1.1.1
   NAD + cis-3-Chloro-2-propene-1-ol <=> H+ + NADH + cis-3-Chloroallyl aldehyde  (cytosol)
   Genes: k141_100661_2458_1319 or k141_47954_1966_749